Vitamin A metabolism in Streptococcus agalactiae BSU174
Subsystem of AGORA2 Streptococcus agalactiae BSU174, a genome-scale metabolic model of Streptococcus agalactiae BSU174, version 2.01. It holds 4 reactions and 5 genes.

1. Retinol Dehydrogenase (All-Trans), EC 1.1.1.1, 1.1.1.105
   Nicotinamide adenine dinucleotide + All-trans-Retinol <-> proton + Nicotinamide adenine dinucleotide - reduced + All-trans-Retinal  (cytosol)
   Genes: SAG0107_RS114745 or SAG0107_RS114740

2. Retinol Isomerase (11-Cis), EC 5.2.1.7
   All-trans-Retinol <-> 11-cis-retinol  (cytosol)
   Genes: tpiA [WP_000087883.1]

3. Long-Chain-Alcohol O-Fatty-Acyltransferase, EC 2.3.1.75, 2.3.1.76, 2.3.1.135
   Palmitoyl-CoA (n-C16:0CoA) + 11-cis-retinol <-> 11-Cis-Retinyl-Palmitate + Coenzyme A  (cytosol)
   Genes: SAG0107_RS117520 or WP_032457659.1

4. Acyl-CoA:retinol O-acyltransferase
   Acyl coenzyme A + All-trans-Retinol <-> Retinyl Ester + Coenzyme A + proton  (cytosol)
   Genes: SAG0107_RS117520 or WP_032457659.1